One subsystem of AGORA2 Helicobacter pylori CPY6271, a genome-scale metabolic model of Helicobacter pylori CPY6271, version 2.01: 13 reactions and 13 genes.
Reactions are grouped by the subsystem they have in other AGORA2 strains.

- hydrogen cyanide + 3-mercaptopyruvate -> proton + Pyruvate + thiocyanate in the cytoplasm. 3-Mercaptopyruvate Sulfurtransferase (EC 2.8.1.2), encoded by AYS67_RS05740 or OW489_RS00610 or WP_000345282.1.
- L-Methionine Sulfoxide + Reduced thioredoxin <-> Water + L-methionine + Oxidized thioredoxin in the cytoplasm. L-methionine-S-oxide reductase, reversible (EC 1.8.4.13, 1.8.4.14), encoded by AYS67_RS03170.
- ATP + Water + L-methionine -> S-Adenosyl-L-methionine + hydrogenphosphate + Diphosphate in the cytoplasm. Methionine Adenosyltransferase (EC 2.5.1.6), encoded by AYS67_RS03315.
- 3 S-Adenosyl-L-methionine <-> 3 5-Methylthioadenosine + 4 proton + Nicotianamine in the cytoplasm. S-adenosyl-L-methionine:S-adenosyl-L-methionine 3-amino-3-carboxypropyltransferase, encoded by WP_001871339.1.
- O-Acetyl-L-serine + Reduced thioredoxin + thiosulfate(2-) <-> Acetate + L-cysteine + proton + Sulfite + Oxidized thioredoxin in the cytoplasm. cysteine synthase (Thiosulfate) (EC 2.5.1.47), encoded by WP_001871339.1.
- L-cysteine + Water -> Hydrogen sulfide + Ammonium + Pyruvate in the cytoplasm. Cysteine Desulfhydrase (EC 4.4.1.1), encoded by AYS67_RS03900 or WP_000551107.1.
- O-Acetyl-L-serine + Hydrogen sulfide -> Acetate + L-cysteine + proton in the cytoplasm. cysteine synthase (EC 2.5.1.47), encoded by 992020.3.824_8.peg.
- 3-mercaptopyruvate + Sulfite -> Pyruvate + thiosulfate(2-) in the cytoplasm. 3-Mercaptopyruvate:Cyanide Sulfurtransferase (EC 2.8.1.2), encoded by AYS67_RS05740 or WP_000345282.1 or OW489_RS00610.
- S-Ribosyl-L-homocysteine -> 4,5-dihydroxy-2,3-pentanedione + L-homocysteine in the cytoplasm. S-ribosylhomocysteine cleavage enzyme (EC 4.4.1.21), encoded by AYS67_RS03895 or WP_000856645.1.
- L-homocysteine + L-serine -> L-cystathionine + Water in the cytoplasm. Cystathionine Beta-Synthase (EC 4.2.1.22), encoded by 992020.3.824_8.peg.
- L-cystathionine + Water -> 2-Oxobutanoate + L-cysteine + Ammonium in the cytoplasm. Cystathionine G-Lyase (EC 4.4.1.1), encoded by AYS67_RS03900.
- Acetyl-CoA + L-serine -> O-Acetyl-L-serine + Coenzyme A in the cytoplasm. Serine acetyltransferase (EC 2.3.1.30), encoded by 992020.3.1037_1.peg.
- L-serine -> Ammonium + Pyruvate in the cytoplasm. L-Serine Ammonia-Lyase Ec:4.3.1.17, encoded by AYS67_RS03780 and AYS67_RS03780.

Genes: WP_001871339.1, AYS67_RS03900, WP_000551107.1, 992020.3.824_8.peg, AYS67_RS05740, WP_000345282.1, OW489_RS00610, AYS67_RS03315, AYS67_RS03170, AYS67_RS03895, WP_000856645.1, 992020.3.1037_1.peg, AYS67_RS03780

Subsystem: Methionine and cysteine metabolism